One carbon pool by folate in Emticicia oligotrophica (strain DSM 17448 / GPTSA100-15)
Subsystem of Path2Models BMID000000142553, a genome-scale metabolic model of Emticicia oligotrophica (strain DSM 17448 / GPTSA100-15). It holds 26 reactions and 16 genes.
The model assigns no subsystems; reactions are grouped by the KEGG pathway of their KEGG reaction, so a group may be only a fragment of its pathway. Arrows are two-way because the pipeline did not curate directions.

- (6R)-5,10-methylenetetrahydrofolate + dUMP <=> dTMP + dihydrofolate(2-) in the intracellular. 5,10-Methylenetetrahydrofolate:dUMP C-methyltransferase (EC 2.1.1.45), encoded by Emtol_3428.
- H(+) + NADH(2-) + dihydrofolate(2-) <=> (6S)-5,6,7,8-tetrahydrofolate + NAD(+) in the intracellular. 5,6,7,8-tetrahydrofolate:NAD+ oxidoreductase (EC 1.5.1.3), encoded by Emtol_1434 or Emtol_3073.
- H(+) + NADH(2-) + folate <=> dihydrofolate(2-) + NAD(+) in the intracellular. dihydrofolate:NAD+ oxidoreductase (EC 1.5.1.3), encoded by Emtol_1434 or Emtol_3073.
- H(+) + dihydrofolate(2-) + NADPH <=> NADP(+) + (6S)-5,6,7,8-tetrahydrofolate in the intracellular. 5,6,7,8-tetrahydrofolate:NADP+ oxidoreductase (EC 1.5.1.3), encoded by Emtol_1434 or Emtol_3073.
- H(+) + NADPH + folate <=> dihydrofolate(2-) + NADP(+) in the intracellular. dihydrofolate:NADP+ oxidoreductase (EC 1.5.1.3), encoded by Emtol_1434 or Emtol_3073.
- H(+) + (6R)-5,10-methylenetetrahydrofolate + NADPH <=> 5-methyltetrahydrofolate(2-) + NADP(+) in the intracellular. 5-methyltetrahydrofolate:NADP+ oxidoreductase (EC 1.5.1.20, 1.7.99.5), encoded by Emtol_2890.
- L-methionine zwitterion + (6S)-5,6,7,8-tetrahydrofolate <=> homocysteine zwitterion + 5-methyltetrahydrofolate(2-) in the intracellular. 5-Methyltetrahydrofolate:L-homocysteine S-methyltransferase (EC 2.1.1.13, 2.1.1.14), encoded by Emtol_3653 or Emtol_1202 or Emtol_1584.
- H(+) + NADH(2-) + (6R)-5,10-methylenetetrahydrofolate <=> 5-methyltetrahydrofolate(2-) + NAD(+) in the intracellular. 5-methyltetrahydrofolate:NAD+ oxidoreductase (EC 1.5.1.20), encoded by Emtol_2890.
- 2 H(+) + 2 reduced ferredoxin + (6R)-5,10-methylenetetrahydrofolate <=> 2 oxidized ferredoxin + 5-methyltetrahydrofolate(2-) in the intracellular. 5-methyltetrahydrofolate:ferredoxin oxidoreductase (EC 1.5.7.1), encoded by Emtol_2890.
- 2 H(+) + 2 NADH(2-) + folate <=> (6S)-5,6,7,8-tetrahydrofolate + 2 NAD(+) in the intracellular. 5,6,7,8-tetrahydrofolate:NAD+ oxidoreductase (EC 1.5.1.3), encoded by Emtol_1434 or Emtol_3073.
- (6R)-5,10-methylenetetrahydrofolate + NAD(+) <=> NADH(2-) + (6R)-5,10-methenyltetrahydrofolate in the intracellular. 5,10-methylenetetrahydrofolate:NAD+ oxidoreductase (EC 1.5.1.15, 1.5.1.5), encoded by Emtol_3987.
- H2O + N(1)-(5-phospho-D-ribosyl)glycinamide(1-) + (6R)-5,10-methenyltetrahydrofolate <=> 2 H(+) + N(2)-formyl-N(1)-(5-phospho-D-ribosyl)glycinamide(2-) + (6S)-5,6,7,8-tetrahydrofolate in the intracellular. R04326 (EC 2.1.2.2), encoded by Emtol_3667.
- H(+) + N(2)-formyl-N(1)-(5-phospho-D-ribosyl)glycinamide(2-) + (6S)-5,6,7,8-tetrahydrofolate <=> 10-formyltetrahydrofolate(2-) + N(1)-(5-phospho-D-ribosyl)glycinamide(1-) in the intracellular. 10-Formyltetrahydrofolate:5'-phosphoribosylglycinamide formyltransferase (EC 2.1.2.2), encoded by Emtol_3667 or Emtol_1323.
- 10-formyltetrahydrofolate(2-) + 5-amino-1-(5-phospho-D-ribosyl)imidazole-4-carboxamide(2-) <=> 5-formamido-1-(5-phospho-D-ribosyl)imidazole-4-carboxamide(2-) + (6S)-5,6,7,8-tetrahydrofolate in the intracellular. 10-Formyltetrahydrofolate:5'-phosphoribosyl-5-amino-4-imidazolecarboxamide formyltransferase (EC 2.1.2.3), encoded by Emtol_1323 or Emtol_3667.
- (6R)-5,10-methylenetetrahydrofolate + H2O + glycine <=> L-serine + (6S)-5,6,7,8-tetrahydrofolate in the intracellular. 5,10-Methylenetetrahydrofolate:glycine hydroxymethyltransferase (EC 2.1.2.1), encoded by Emtol_2706 or Emtol_1768.
- NH4(+) + dihydrolipoylprotein + (6R)-5,10-methylenetetrahydrofolate <=> (6S)-5,6,7,8-tetrahydrofolate + S(8)-aminomethyldihydrolipoylprotein in the intracellular. S-aminomethyldihydrolipoylprotein:(6S)-tetrahydrofolate aminomethyltransferase (ammonia-forming) (EC 2.1.2.10), encoded by Emtol_1768 or Emtol_2706.
- H2O + 10-formyltetrahydrofolate(2-) <=> H(+) + formate + (6S)-5,6,7,8-tetrahydrofolate in the intracellular. 10-Formyltetrahydrofolate amidohydrolase (EC 3.5.1.10), encoded by Emtol_1656.
- ATP + formate + (6S)-5,6,7,8-tetrahydrofolate <=> 10-formyltetrahydrofolate(2-) + ADP + phosphate in the intracellular. Formate:tetrahydrofolate ligase (ADP-forming) (EC 3.5.4.9, 6.3.4.3), encoded by Emtol_1323 or Emtol_3667.
- H2O + (6R)-5,10-methenyltetrahydrofolate <=> H(+) + 10-formyltetrahydrofolate(2-) in the intracellular. 5,10-Methenyltetrahydrofolate 5-hydrolase (decyclizing) (EC 3.5.4.9, 6.3.4.3), encoded by Emtol_3987.
- (6S)-5,6,7,8-tetrahydrofolate + N-formylmethionyl-tRNA(fMet) <=> 10-formyltetrahydrofolate(2-) + Met-tRNA(Met) in the intracellular. 10-Formyltetrahydrofolate:L-methionyl-tRNA N-formyltransferase (EC 2.1.2.9), encoded by Emtol_1147.
- 2 H(+) + 2 NADPH + folate <=> 2 NADP(+) + (6S)-5,6,7,8-tetrahydrofolate in the intracellular. 5,6,7,8-tetrahydrofolate:NADP+ oxidoreductase (EC 1.5.1.3), encoded by Emtol_1434 or Emtol_3073.
- (6R)-5,10-methylenetetrahydrofolate + NADP(+) <=> (6R)-5,10-methenyltetrahydrofolate + NADPH in the intracellular. 5,10-methylenetetrahydrofolate:NADP+ oxidoreductase (EC 1.5.1.5), encoded by Emtol_3987.
- H(+) + ATP + 5-Formyltetrahydrofolate <=> H(+) + (6R)-5,10-methenyltetrahydrofolate + ADP + phosphate in the intracellular. 5-Formyltetrahydrofolate cyclo-ligase (ADP-forming) (EC 6.3.3.2), encoded by Emtol_2165.
- H2O + (6R)-5,10-methenyltetrahydrofolate <=> H(+) + 5-Formyltetrahydrofolate in the intracellular. S-Aminomethyldihydrolipoylprotein:(6S)-tetrahydrofolate aminomethyltransferase (ammonia-forming) (EC 2.1.2.10), encoded by Emtol_1768.
- L-glutamate + 5-formimidoyltetrahydrofolate(2-) <=> N-formimidoyl-L-glutamate(1-) + (6S)-5,6,7,8-tetrahydrofolate in the intracellular. 5-Formiminotetrahydrofolate:L-glutamate N-formiminotransferase (EC 2.1.2.5, 4.3.1.4), encoded by Emtol_1281.
- D-alanine zwitterion + (6R)-5,10-methylenetetrahydrofolate + H2O <=> 2-methylserine zwitterion + (6S)-5,6,7,8-tetrahydrofolate in the intracellular. 5,10-Methylenetetrahydrofolate:D-alanine 2-hydroxymethyltransferase (EC 2.1.2.7), encoded by Emtol_1768 or Emtol_2706.